A KEGG organism pathway
Organism: Corynebacterium glutamicum K051 (Prokaryotes > Bacteria > Actinomycetota > Corynebacterium)
Genes are placed on KEGG's reference pathway by orthology. The organism may not use every step.

## Reaction sequence 1
(1) Pyruvate + Thiamin diphosphate => 2-(alpha-Hydroxyethyl)thiamine diphosphate. Pyruvate + Thiamin diphosphate <=> 2-(alpha-Hydroxyethyl)thiamine diphosphate + CO2 (R00014, EC 1.2.4.1). Catalysed by pyruvate dehydrogenase E1 component: AceE (WA5_2167).
(2) 2-(alpha-Hydroxyethyl)thiamine diphosphate + Enzyme N6-(lipoyl)lysine <=> [Dihydrolipoyllysine-residue acetyltransferase] S-acetyldihydrolipoyllysine + Thiamin diphosphate (R03270, EC 1.2.4.1). Catalysed by pyruvate dehydrogenase E1 component: AceE.
(3) [Dihydrolipoyllysine-residue acetyltransferase] S-acetyldihydrolipoyllysine => Acetyl-CoA + Enzyme N6-(dihydrolipoyl)lysine. Acetyl-CoA + Enzyme N6-(dihydrolipoyl)lysine <=> CoA + [Dihydrolipoyllysine-residue acetyltransferase] S-acetyldihydrolipoyllysine (R02569, EC 2.3.1.12). Catalysed by pyruvate dehydrogenase E2 component (dihydrolipoyllysine-residue acetyltransferase): SucB (WA5_2126).
- Alternative to steps 1-3: Pyruvate => Acetyl-CoA. Pyruvate + CoA + NAD+ <=> Acetyl-CoA + CO2 + NADH + H+ (R00209, EC 1.2.1.104). Catalysed by pyruvate dehydrogenase E1 component: AceE; dihydrolipoyl dehydrogenase: Lpd (WA5_0355); pyruvate dehydrogenase E2 component (dihydrolipoyllysine-residue acetyltransferase): SucB.
(4) Enzyme N6-(dihydrolipoyl)lysine <=> Enzyme N6-(lipoyl)lysine. Enzyme N6-(dihydrolipoyl)lysine + NAD+ <=> Enzyme N6-(lipoyl)lysine + NADH + H+ (R07618, EC 1.8.1.4). Catalysed by dihydrolipoyl dehydrogenase: Lpd.

## Reaction sequence 2
(1) Octanoyl-[acp] => [Lipoyl-carrier protein E2]-N6-octanoyl-L-lysine. Octanoyl-[acp] + Lipoyl-carrier protein E2 <=> [Lipoyl-carrier protein E2]-N6-octanoyl-L-lysine + Acyl-carrier protein (R12427, EC 2.3.1.181). Catalysed by lipoyl(octanoyl) transferase: LipB (WA5_2127).
(2) [Lipoyl-carrier protein E2]-N6-octanoyl-L-lysine => Enzyme N6-(dihydrolipoyl)lysine. [Lipoyl-carrier protein E2]-N6-octanoyl-L-lysine + [Fe-S] cluster scaffold protein carrying a [4Fe-4S]2+ cluster + 2 S-Adenosyl-L-methionine + 2 Reduced [2Fe-2S] ferredoxin + 8 H+ <=> Enzyme N6-(dihydrolipoyl)lysine + [Fe-S] cluster scaffold protein + 2 Hydrogen sulfide + 4 Fe2+ + 2 L-Methionine + 2 5'-Deoxyadenosine + 2 Oxidized [2Fe-2S] ferredoxin (R12423, EC 2.8.1.8). Catalysed by lipoyl synthase: LipA (WA5_2128).
(3) From the substrate of step 1: Octanoyl-[acp] => [Glycine cleavage system H]-N6-octanoyl-L-lysine. Octanoyl-[acp] + Glycine cleavage system H <=> [Glycine cleavage system H]-N6-octanoyl-L-lysine + Acyl-carrier protein (R12428, EC 2.3.1.181). Catalysed by lipoyl(octanoyl) transferase: LipB.
(4) [Glycine cleavage system H]-N6-octanoyl-L-lysine => Dihydrolipoylprotein. [Glycine cleavage system H]-N6-octanoyl-L-lysine + [Fe-S] cluster scaffold protein carrying a [4Fe-4S]2+ cluster + 2 S-Adenosyl-L-methionine + 2 Reduced [2Fe-2S] ferredoxin + 8 H+ <=> Dihydrolipoylprotein + [Fe-S] cluster scaffold protein + 2 Hydrogen sulfide + 4 Fe2+ + 2 L-Methionine + 2 5'-Deoxyadenosine + 2 Oxidized [2Fe-2S] ferredoxin (R12424, EC 2.8.1.8). Catalysed by lipoyl synthase: LipA.

## Further reactions
- Dihydrolipoylprotein <=> Lipoylprotein. Dihydrolipoylprotein + NAD+ <=> Lipoylprotein + NADH + H+ (R03815, EC 1.8.1.4). Catalysed by dihydrolipoyl dehydrogenase: Lpd.
- 2-Oxoglutarate + Thiamin diphosphate => 3-Carboxy-1-hydroxypropyl-ThPP. 2-Oxoglutarate + Thiamin diphosphate <=> 3-Carboxy-1-hydroxypropyl-ThPP + CO2 (R00621, EC 1.2.4.2). Catalysed by multifunctional 2-oxoglutarate metabolism enzyme: Kgd (WA5_1084).
- 3-Carboxy-1-hydroxypropyl-ThPP + Enzyme N6-(lipoyl)lysine <=> [Dihydrolipoyllysine-residue succinyltransferase] S-succinyldihydrolipoyllysine + Thiamin diphosphate (R03316, EC 1.2.4.2). Catalysed by multifunctional 2-oxoglutarate metabolism enzyme: Kgd.
- [Dihydrolipoyllysine-residue succinyltransferase] S-succinyldihydrolipoyllysine => Succinyl-CoA + Enzyme N6-(dihydrolipoyl)lysine. Succinyl-CoA + Enzyme N6-(dihydrolipoyl)lysine <=> CoA + [Dihydrolipoyllysine-residue succinyltransferase] S-succinyldihydrolipoyllysine (R02570, EC 2.3.1.61). Catalysed by multifunctional 2-oxoglutarate metabolism enzyme: Kgd.
- (R)-Lipoate => Lipoyl-AMP. ATP + (R)-Lipoate <=> Diphosphate + Lipoyl-AMP (R07770, EC 6.3.1.20). Catalysed by lipoate---protein ligase: LplA (WA5_1029).
- Octanoic acid => [Lipoyl-carrier protein E2]-N6-octanoyl-L-lysine. ATP + Octanoic acid + Lipoyl-carrier protein E2 <=> [Lipoyl-carrier protein E2]-N6-octanoyl-L-lysine + AMP + Diphosphate (R12429, EC 6.3.1.20). Catalysed by lipoate---protein ligase: LplA.
- (R)-Lipoate => Lipoylprotein. ATP + (R)-Lipoate + Glycine cleavage system H <=> Lipoylprotein + AMP + Diphosphate (R12433, EC 6.3.1.20). Catalysed by lipoate---protein ligase: LplA.
- Dihydrolipoate => Dihydrolipoyl-AMP. ATP + Dihydrolipoate <=> Dihydrolipoyl-AMP + Diphosphate (R12434). Catalysed by lipoate---protein ligase: LplA.
- (R)-Lipoate => Enzyme N6-(lipoyl)lysine. ATP + (R)-Lipoate + Lipoyl-carrier protein E2 <=> Enzyme N6-(lipoyl)lysine + AMP + Diphosphate (R12449, EC 6.3.1.20). Catalysed by lipoate---protein ligase: LplA.

This pathway is Lipoic acid metabolism - Corynebacterium glutamicum K051.
KEGG pathway cgu00785
Class: Metabolism > Metabolism of cofactors and vitamins

## Modules complete in this genome
- Pyruvate oxidation, pyruvate => acetyl-CoA (M00307)
- Lipoic acid biosynthesis, plants and bacteria, octanoyl-ACP => dihydrolipoyl-E2/H (M00881)
